Histidine metabolism in Bacillus atrophaeus SRCM101359
Subsystem of EMBL GEMs Bacillus atrophaeus SRCM101359, a genome-scale metabolic model of Bacillus atrophaeus SRCM101359. It holds 9 reactions and 9 genes.
The model file names no subsystems; reactions are grouped by the subsystem or pathway that their identifiers have in BiGG, VMH, KEGG or MetaCyc, so a group may be only a fragment of its pathway.

1. Allantoate amidinohydrolase  reversible, EC 3.5.3.4
   Allantoate + H2O <=> (-)-Ureidoglycolate + Urea  (cytosol)
   Genes: WP_088117919.1

2. Histidinol-phosphatase, EC 3.1.3.15
   H2O + L-Histidinol phosphate => L-Histidinol + Phosphate  (cytosol)
   Genes: WP_088117756.1

3. Histidinol dehydrogenase, EC 1.1.1.23
   H2O + L-Histidinol + 2 NAD+ => 3 H+ + L-Histidine + 2 NADH  (cytosol)
   Genes: WP_088118041.1

4. Histidase r, EC 4.3.1.3
   L-Histidine => Ammonium + Urocanate  (cytosol)
   Genes: WP_088118308.1

5. Urocanase, EC 4.2.1.49
   H2O + Urocanate => 4-Imidazolone-5-propanoate  (cytosol)
   Genes: WP_088118309.1

6. 1-(5-phosphoribosyl)-5-[(5-phosphoribosylamino)methylideneamino)imidazole-4-carboxamide isomerase, EC 5.3.1.16
   1-(5-Phosphoribosyl)-5-[(5-phosphoribosylamino)methylideneamino]imidazole-4-carboxamide <=> 5-[(5-phospho-1-deoxyribulos-1-ylamino)methylideneamino]-1-(5-phosphoribosyl)imidazole-4-carboxamide  (cytosol)
   Genes: hisA

7. Phosphoribosylpyrophosphate synthetase, EC 2.7.6.1
   ATP + Alpha-D-Ribose 5-phosphate <=> AMP + H+ + 5-Phospho-alpha-D-ribose 1-diphosphate  (cytosol)
   Genes: AAHT65_RS06780

8. ATP phosphoribosyltransferase, EC 2.4.2.17
   ATP + 5-Phospho-alpha-D-ribose 1-diphosphate => Diphosphate + 1-(5-Phosphoribosyl)-ATP  (cytosol)
   Genes: WP_088118042.1

9. Phosphoribosyl-ATP pyrophosphatase, EC 3.6.1.31
   H2O + 1-(5-Phosphoribosyl)-ATP => H+ + Diphosphate + 1-(5-Phosphoribosyl)-AMP  (cytosol)
   Genes: hisIE